A KEGG organism pathway
Organism: Vibrio sp. dhg (Prokaryotes > Bacteria > other Gammaproteobacteria > Vibrio)
Projected from a reference pathway through KEGG orthologs, so not all of it need apply to this organism.
Only part of this genome's gene assignments is listed here. (part 6 of 9)

Further reactions
  Acetate <=> Acetyl-CoA. ATP + Acetate + CoA <=> AMP + Diphosphate + Acetyl-CoA (R00235, EC 6.2.1.1). Catalysed by acetyl-CoA synthetase: acs (DBX26_14330), DBX26_16065.
  5,10-Methylenetetrahydrofolate <=> 5-Methyltetrahydrofolate. 5-Methyltetrahydrofolate + NAD+ <=> 5,10-Methylenetetrahydrofolate + NADH + H+ (R07168, EC 1.5.1.54). Catalysed by methylenetetrahydrofolate reductase (NADH): metF (DBX26_13770).
  2-Dehydro-3-deoxy-D-gluconate <=> 2-Dehydro-3-deoxy-6-phospho-D-gluconate. ATP + 2-Dehydro-3-deoxy-D-gluconate <=> ADP + 2-Dehydro-3-deoxy-6-phospho-D-gluconate (R01541, EC 2.7.1.45). Catalysed by 2-dehydro-3-deoxygluconokinase: DBX26_18710, DBX26_20805.
  Thiamin monophosphate <=> Thiamine. Thiamin monophosphate + H2O <=> Thiamine + Orthophosphate (R02135, EC 3.1.3.1, 3.1.3.100). Catalysed by alkaline phosphatase: DBX26_10075; ribosome biogenesis GTPase / thiamine phosphate phosphatase: DBX26_14100, rsgA (DBX26_21735).
  2-trans,6-trans-Farnesal <=> Farnesoic acid. 2-trans,6-trans-Farnesal + NAD+ + H2O <=> Farnesoic acid + NADH + H+ (R08146, EC 1.2.1.3). Catalysed by aldehyde dehydrogenase (NAD+): DBX26_22280.
  Starch <=> Maltodextrin. Starch + n H2O <=> (n+1) Maltodextrin (R11261, EC 3.2.1.68). Catalysed by isoamylase: glgX (DBX26_21690).
  L-Threonine <=> 2-Oxobutanoate. L-Threonine <=> 2-Oxobutanoate + Ammonia (R00996, EC 4.3.1.19). Catalysed by threonine dehydratase: ilvA.
  (Gal)1 (GlcNAc)2 (S)1 <=> (Gal)1 (GlcNAc)1 (S)1. G13074 + H2O <=> G01391 + N-Acetyl-D-glucosamine (R07809, EC 3.2.1.52). Catalysed by hexosaminidase: DBX26_08440, DBX26_12130.
  (Gal)1 (GlcNAc)2 (S)2 <=> (Gal)1 (GlcNAc)1 (S)1. G13073 + H2O <=> G01391 + N-Acetyl-D-glucosamine 6-sulfate (R07810, EC 3.2.1.52). Catalysed by hexosaminidase: DBX26_08440, DBX26_12130.
  7,8-Dihydroneopterin 3'-triphosphate <=> 6-Pyruvoyltetrahydropterin. 7,8-Dihydroneopterin 3'-triphosphate <=> 6-Pyruvoyltetrahydropterin + Triphosphate (R04286, EC 4.2.3.12). Catalysed by 6-pyruvoyltetrahydropterin/6-carboxytetrahydropterin synthase: queD.
  N-Acetyl-D-mannosamine 6-phosphate <=> N-Acetylneuraminate 9-phosphate. N-Acetylneuraminate 9-phosphate + Orthophosphate <=> N-Acetyl-D-mannosamine 6-phosphate + Phosphoenolpyruvate + H2O (R04435, EC 2.5.1.56). Catalysed by N-acetylneuraminate synthase: DBX26_00925.
  Ammonia <=> L-Glutamine. ATP + L-Glutamate + Ammonia <=> ADP + Orthophosphate + L-Glutamine (R00253, EC 6.3.1.2). Catalysed by glutamine synthetase: glnA (DBX26_00355), DBX26_04655, DBX26_04660.
  (2R)-3-Sulfolactate <=> 3-Sulfopyruvate. (2R)-3-Sulfolactate + NAD+ <=> 3-Sulfopyruvate + NADH + H+ (R07136, EC 1.1.1.37). Catalysed by malate dehydrogenase: DBX26_01465.
  3-Oxopropanoate <=> Acetyl-CoA. 3-Oxopropanoate + CoA + NAD+ <=> Acetyl-CoA + CO2 + NADH + H+ (R00705, EC 1.2.1.18, 1.2.1.27). Catalysed by malonate-semialdehyde dehydrogenase (acetylating) / methylmalonate-semialdehyde dehydrogenase: mmsA (DBX26_08465), mmsA (DBX26_15830), mmsA (DBX26_17890), mmsA (DBX26_21565).
  3-Oxopropanoate <=> Acetyl-CoA. 3-Oxopropanoate + CoA + NADP+ <=> Acetyl-CoA + CO2 + NADPH + H+ (R00706, EC 1.2.1.18). Catalysed by malonate-semialdehyde dehydrogenase (acetylating) / methylmalonate-semialdehyde dehydrogenase: mmsA.
  O-Phospho-L-homoserine <=> L-Threonine. O-Phospho-L-homoserine + H2O <=> L-Threonine + Orthophosphate (R01466, EC 4.2.3.1). Catalysed by threonine synthase: DBX26_02305.
  Reduced FMN <=> FMN. Reduced FMN + NAD+ <=> FMN + NADH + H+ (R05705, EC 1.5.1.41). Catalysed by NAD(P)H-flavin reductase: DBX26_14965.
  2-Hydroxy-5-carboxymethylmuconate semialdehyde <=> 5-Carboxymethyl-2-hydroxymuconate. 2-Hydroxy-5-carboxymethylmuconate semialdehyde + NAD+ + H2O <=> 5-Carboxymethyl-2-hydroxymuconate + NADH + H+ (R04418, EC 1.1.1.312). Catalysed by 2-hydroxy-4-carboxymuconate semialdehyde hemiacetal dehydrogenase: DBX26_18450.
  5-Carboxymethyl-2-hydroxymuconate <=> 5-Carboxy-2-oxohept-3-enedioate (R04379, EC 5.3.3.10). Catalysed by 5-carboxymethyl-2-hydroxymuconate isomerase: DBX26_01070, DBX26_08715.
  L-Ribulose 5-phosphate <=> D-Xylulose 5-phosphate (R05850, EC 5.1.3.4). Catalysed by L-ribulose-5-phosphate 4-epimerase: araD (DBX26_21330).
  1-Dephospho-KDO2-lipid A <=> 1-PEtN-KDO2-lipid A. Phosphatidylethanolamine + 1-Dephospho-KDO2-lipid A <=> Diacylglycerol + 1-PEtN-KDO2-lipid A (R12202, EC 2.7.8.43). Catalysed by lipid A ethanolaminephosphotransferase: DBX26_19480.
  3-Aminopropanal <=> beta-Alanine. 3-Aminopropanal + NAD+ + H2O <=> beta-Alanine + NADH + H+ (R00904, EC 1.2.1.3). Catalysed by aldehyde dehydrogenase (NAD+): DBX26_22280.
  8-Amino-7-(carboxyamino)nonanoate <=> Dethiobiotin. 8-Amino-7-(carboxyamino)nonanoate + ATP <=> Dethiobiotin + ADP + Orthophosphate (R12934, EC 6.3.3.3). Catalysed by dethiobiotin synthetase: DBX26_05430.
  Decaprenol phosphate + UDP-N-acetyl-D-glucosamine <=> GlcNAc-pyrophosphoryldecaprenol. UDP-N-acetyl-D-glucosamine + Decaprenol phosphate <=> UMP + GlcNAc-pyrophosphoryldecaprenol (R12075, EC 2.7.8.35). Catalysed by UDP-GlcNAc:undecaprenyl-phosphate/decaprenyl-phosphate GlcNAc-1-phosphate transferase: DBX26_01040.
  S-Adenosyl-L-methionine <=> S-Adenosyl-L-homocysteine. S-Adenosyl-L-methionine + DNA cytosine <=> S-Adenosyl-L-homocysteine + 5-Methylcytosine in DNA (R04858, EC 2.1.1.37). Catalysed by DNA (cytosine-5)-methyltransferase 1: DBX26_24785.
  1D-myo-Inositol 3-phosphate <=> myo-Inositol. 1D-myo-Inositol 3-phosphate + H2O <=> myo-Inositol + Orthophosphate (R01187, EC 3.1.3.25). Catalysed by myo-inositol-1(or 4)-monophosphatase: DBX26_02815.
  N4-Acetylaminobutanal <=> 4-Acetamidobutanoate. N4-Acetylaminobutanal + NAD+ + H2O <=> 4-Acetamidobutanoate + NADH + H+ (R05050, EC 1.2.1.3). Catalysed by aldehyde dehydrogenase (NAD+): DBX26_22280.
  (S)-Malate <=> Pyruvate + CO2. (S)-Malate + NADP+ <=> Pyruvate + CO2 + NADPH + H+ (R00216, EC 1.1.1.40). Catalysed by malate dehydrogenase (oxaloacetate-decarboxylating)(NADP+): DBX26_13790.
  sn-Glycerol 3-phosphate <=> 1-Acyl-sn-glycerol 3-phosphate. sn-Glycerol 3-phosphate + Acyl-CoA <=> 1-Acyl-sn-glycerol 3-phosphate + CoA (R00851, EC 2.3.1.15). Catalysed by glycerol-3-phosphate O-acyltransferase: DBX26_14720.
  1-Acyl-sn-glycerol 3-phosphate <=> Phosphatidate. Phosphatidate + CoA <=> 1-Acyl-sn-glycerol 3-phosphate + Acyl-CoA (R02241, EC 2.3.1.51). Catalysed by 1-acyl-sn-glycerol-3-phosphate acyltransferase: DBX26_13215.
  2,5-Dioxopentanoate <=> 2-Oxoglutarate. 2,5-Dioxopentanoate + NADP+ + H2O <=> 2-Oxoglutarate + NADPH + H+ (R00264, EC 1.2.1.3). Catalysed by aldehyde dehydrogenase (NAD+): DBX26_22280.
  (S)-1-Pyrroline-5-carboxylate <=> L-Proline. L-Proline + NAD+ <=> (S)-1-Pyrroline-5-carboxylate + NADH + H+ (R01248, EC 1.5.1.2). Catalysed by pyrroline-5-carboxylate reductase: DBX26_12820.
  3-(Methylthio)propanoate <=> 3-(Methylthio)propanoyl-CoA. ATP + 3-(Methylthio)propanoate + CoA <=> AMP + Diphosphate + 3-(Methylthio)propanoyl-CoA (R10820, EC 6.2.1.44). Catalysed by 3-(methylthio)propionyl---CoA ligase: DBX26_19840.
  1,6-Anhydro-N-acetyl-beta-muramate <=> N-Acetylmuramic acid 6-phosphate. ATP + 1,6-Anhydro-N-acetyl-beta-muramate + H2O <=> ADP + N-Acetylmuramic acid 6-phosphate (R12755, EC 2.7.1.170). Catalysed by anhydro-N-acetylmuramic acid kinase: DBX26_02525.
  Prephenate <=> 3-(4-Hydroxyphenyl)pyruvate. Prephenate + NAD+ <=> 3-(4-Hydroxyphenyl)pyruvate + CO2 + NADH + H+ (R01728, EC 1.3.1.12). Catalysed by chorismate mutase / prephenate dehydrogenase: tyrA.
  Prephenate <=> L-Arogenate. Oxaloacetate + L-Arogenate <=> L-Aspartate + Prephenate (R01731, EC 2.6.1.57). Catalysed by aromatic-amino-acid transaminase: DBX26_08870, DBX26_22490.
  alpha-D-Glucose 6-phosphate <=> D-Glucose 1-phosphate. D-Glucose 1-phosphate <=> alpha-D-Glucose 6-phosphate (R00959, EC 5.4.2.2). Catalysed by phosphoglucomutase: DBX26_04060.
  L-Ornithine <=> D-Ornithine (R00672, EC 5.1.1.10). Catalysed by amino-acid racemase: DBX26_08390.
  L-Arogenate <=> L-Phenylalanine. L-Arogenate <=> L-Phenylalanine + H2O + CO2 (R00691, EC 4.2.1.51, 4.2.1.91). Catalysed by cyclohexadienyl dehydratase: DBX26_15340; chorismate mutase / prephenate dehydratase: pheA.
  N-Acetyl-D-glucosamine <=> N-Acetyl-D-glucosamine 6-phosphate. ATP + N-Acetyl-D-glucosamine <=> ADP + N-Acetyl-D-glucosamine 6-phosphate (R01201, EC 2.7.1.59). Catalysed by N-acetylglucosamine kinase: DBX26_07270.
  Thiosulfate <=> Tetrathionate. 2 Thiosulfate + 2 Ferricytochrome c <=> Tetrathionate + 2 Ferrocytochrome c (R00029, EC 1.8.2.2). Catalysed by thiosulfate dehydrogenase: DBX26_09375.
  Hexadecanoic acid <=> Palmitoyl-CoA. ATP + Hexadecanoic acid + CoA <=> AMP + Palmitoyl-CoA + Diphosphate (R01280, EC 6.2.1.3). Catalysed by long-chain-fatty-acid---CoA ligase: DBX26_01595, DBX26_04210, DBX26_09175, DBX26_18040.
  D-Ribose 5-phosphate <=> 5-Phospho-alpha-D-ribose 1-diphosphate. ATP + D-Ribose 5-phosphate <=> AMP + 5-Phospho-alpha-D-ribose 1-diphosphate (R01049, EC 2.7.6.1). Catalysed by ribose-phosphate pyrophosphokinase: DBX26_03630.
  2-Oxoadipate <=> Glutaryl-CoA. 2-Oxoadipate + CoA + NAD+ <=> Glutaryl-CoA + CO2 + NADH + H+ (R01933, EC 1.2.1.-). Catalysed by dihydrolipoyl dehydrogenase: lpdA; 2-oxoglutarate dehydrogenase E2 component (dihydrolipoamide succinyltransferase): DBX26_04105.
  3-Dehydroshikimate <=> 3,4-Dihydroxybenzoate. 3-Dehydroshikimate <=> 3,4-Dihydroxybenzoate + H2O (R01627, EC 4.2.1.118). Catalysed by 3-dehydroshikimate dehydratase: DBX26_18415.
  Malonyl-[acyl-carrier protein] + Hexadecanoyl-[acp] <=> 3-Oxostearoyl-[acp]. Hexadecanoyl-[acp] + Malonyl-[acyl-carrier protein] <=> 3-Oxostearoyl-[acp] + Acyl-carrier protein + CO2 (R07762, EC 2.3.1.179, 2.3.1.41). Catalysed by 3-oxoacyl-[acyl-carrier-protein] synthase I: DBX26_10210; 3-oxoacyl-[acyl-carrier-protein] synthase II: DBX26_09560.
  3-Oxostearoyl-[acp] <=> (3R)-3-Hydroxyoctadecanoyl-[acyl-carrier protein]. 3-Oxostearoyl-[acp] + NADPH + H+ <=> (3R)-3-Hydroxyoctadecanoyl-[acyl-carrier protein] + NADP+ (R07763, EC 1.1.1.100). Catalysed by 3-oxoacyl-[acyl-carrier protein] reductase: DBX26_09570, DBX26_15855, DBX26_17145, DBX26_17865, DBX26_19555.
  (3R)-3-Hydroxyoctadecanoyl-[acyl-carrier protein] <=> (2E)-Octadecenoyl-[acp]. (3R)-3-Hydroxyoctadecanoyl-[acyl-carrier protein] <=> (2E)-Octadecenoyl-[acp] + H2O (R07764, EC 2.3.1.-, 4.2.1.-). Catalysed by 3-hydroxyacyl-[acyl-carrier-protein] dehydratase: fabZ.
  Retinol <=> Retinal. Retinol + NAD+ <=> Retinal + NADH + H+ (R02124, EC 1.1.1.1). Catalysed by S-(hydroxymethyl)glutathione dehydrogenase / alcohol dehydrogenase: DBX26_20845.
  CoA <=> Acyl-carrier protein. CoA + Apo-[acyl-carrier protein] <=> Adenosine 3',5'-bisphosphate + Acyl-carrier protein (R01625, EC 2.7.8.7). Catalysed by holo-[acyl-carrier protein] synthase: DBX26_12590; enterobactin synthetase component D / holo-[acyl-carrier protein] synthase: DBX26_04345.
  Acyl-carrier protein <=> Pantetheine 4'-phosphate. Acyl-carrier protein + H2O <=> Pantetheine 4'-phosphate + Apo-[acyl-carrier protein] (R01623, EC 3.1.4.14). Catalysed by acyl carrier protein phosphodiesterase: DBX26_16385.
  Pantetheine 4'-phosphate <=> Dephospho-CoA. Dephospho-CoA + H2O <=> Pantetheine 4'-phosphate + AMP (R03036, EC 3.6.1.9). Catalysed by nucleoside triphosphate diphosphatase: DBX26_12565.
  Acetoacetyl-CoA <=> Acetoacetate. ATP + Acetoacetate + CoA <=> AMP + Diphosphate + Acetoacetyl-CoA (R01357, EC 6.2.1.16). Catalysed by acetoacetyl-CoA synthetase: DBX26_23670.
  (S)-3-Hydroxybutanoyl-CoA <=> (R)-3-Hydroxybutanoyl-CoA (R03276, EC 5.1.2.3). Catalysed by 3-hydroxyacyl-CoA dehydrogenase / enoyl-CoA hydratase / 3-hydroxybutyryl-CoA epimerase: DBX26_10275; 3-hydroxyacyl-CoA dehydrogenase / enoyl-CoA hydratase / 3-hydroxybutyryl-CoA epimerase / enoyl-CoA isomerase: fadB.
  (R)-3-Hydroxybutanoyl-CoA <=> Poly-beta-hydroxybutyrate. n (R)-3-Hydroxybutanoyl-CoA <=> Poly-beta-hydroxybutyrate + n CoA (R04254, EC 2.3.1.304). Catalysed by poly[(R)-3-hydroxyalkanoate] polymerase subunit PhaC: DBX26_19250.
  (R)-3-((R)-3-Hydroxybutanoyloxy)butanoate <=> (R)-3-Hydroxybutanoate. (R)-3-((R)-3-Hydroxybutanoyloxy)butanoate + H2O <=> 2 (R)-3-Hydroxybutanoate (R00048, EC 3.1.1.22). Catalysed by hydroxybutyrate-dimer hydrolase: DBX26_15995.
  Crotonoyl-CoA <=> Butanoyl-CoA. Butanoyl-CoA + NAD+ <=> Crotonoyl-CoA + NADH + H+ (R01171, EC 1.3.1.44). Catalysed by enoyl-[acyl-carrier protein] reductase / trans-2-enoyl-CoA reductase (NAD+): DBX26_05930, DBX26_16530.
  3-Oxopropanoate <=> beta-Alanine. L-Alanine + 3-Oxopropanoate <=> Pyruvate + beta-Alanine (R00907, EC 2.6.1.18). Catalysed by beta-alanine--pyruvate transaminase: DBX26_21560.
  3-Oxopropanoate <=> beta-Alanine. beta-Alanine + 2-Oxoglutarate <=> 3-Oxopropanoate + L-Glutamate (R00908, EC 2.6.1.19). Catalysed by 4-aminobutyrate aminotransferase / (S)-3-amino-2-methylpropionate transaminase / 5-aminovalerate transaminase: gabT.
  Propanoyl-CoA <=> Propanoyl phosphate. Propanoyl-CoA + Orthophosphate <=> Propanoyl phosphate + CoA (R00921, EC 2.3.1.8). Catalysed by phosphate acetyltransferase: pta; phosphate acetyltransferase: DBX26_09720.
  Propanoyl-CoA <=> 2-Methylacetoacetyl-CoA. Propanoyl-CoA + Acetyl-CoA <=> CoA + 2-Methylacetoacetyl-CoA (R00927, EC 2.3.1.16). Catalysed by acetyl-CoA acyltransferase: fadI, fadA.
  Propanoyl-CoA <=> Enzyme N6-(S-propyldihydrolipoyl)lysine. Propanoyl-CoA + Enzyme N6-(dihydrolipoyl)lysine <=> CoA + Enzyme N6-(S-propyldihydrolipoyl)lysine (R10998, EC 2.3.1.168). Catalysed by 2-oxoisovalerate dehydrogenase E2 component (dihydrolipoyl transacylase): DBX26_16105.
  Fumarate <=> L-Aspartate. L-Aspartate <=> Fumarate + Ammonia (R00490, EC 4.3.1.1). Catalysed by aspartate ammonia-lyase: aspA (DBX26_14265).
  L-Glutamate <=> L-Glutamine. L-Glutamine + H2O <=> L-Glutamate + Ammonia (R00256, EC 3.5.1.2, 6.3.5.5). Catalysed by glutaminase: DBX26_12850; carbamoyl-phosphate synthase large subunit: carB; carbamoyl-phosphate synthase small subunit: DBX26_02190.
  L-Glutamate <=> D-Glutamate (R00260, EC 5.1.1.3). Catalysed by glutamate racemase: DBX26_14670.
  2-Oxoglutarate <=> L-Glutamate. 2 L-Glutamate + NADP+ <=> L-Glutamine + 2-Oxoglutarate + NADPH + H+ (R00114, EC 1.4.1.13). Catalysed by glutamate synthase (NADPH) large chain: DBX26_02240, DBX26_02250; glutamate synthase (NADPH) small chain: DBX26_02235, gltD.
  L-Glutamate <=> (S)-1-Pyrroline-5-carboxylate. (S)-1-Pyrroline-5-carboxylate + NAD+ + 2 H2O <=> L-Glutamate + NADH + H+ (R00707, EC 1.2.1.88). Catalysed by RHH-type transcriptional regulator, proline utilization regulon repressor / proline dehydrogenase / delta 1-pyrroline-5-carboxylate dehydrogenase: DBX26_21185.
  2-Oxoglutarate <=> L-Glutamate. L-Glutamate + NAD+ + H2O <=> 2-Oxoglutarate + Ammonia + NADH + H+ (R00243, EC 1.4.1.2). Catalysed by glutamate dehydrogenase: DBX26_07665.
  2-Hydroxy-3-oxopropanoate <=> 2-Dehydro-3-deoxy-D-glucarate. 2-Hydroxy-3-oxopropanoate + Pyruvate <=> 2-Dehydro-3-deoxy-D-glucarate (R03277, EC 4.1.2.20). Catalysed by 2-dehydro-3-deoxyglucarate aldolase: DBX26_18150.
  Glyoxylate <=> Glycolate. Glycolate + NADP+ <=> Glyoxylate + NADPH + H+ (R00465, EC 1.1.1.79). Catalysed by glyoxylate/hydroxypyruvate/2-ketogluconate reductase: DBX26_18190.
  (4R)-4-Hydroxy-2-oxoglutarate <=> L-erythro-4-Hydroxyglutamate. L-erythro-4-Hydroxyglutamate + 2-Oxoglutarate <=> (4R)-4-Hydroxy-2-oxoglutarate + L-Glutamate (R05052, EC 2.6.1.1). Catalysed by aspartate aminotransferase: DBX26_16725.
  L-erythro-4-Hydroxyglutamate <=> L-1-Pyrroline-3-hydroxy-5-carboxylate. L-1-Pyrroline-3-hydroxy-5-carboxylate + NAD+ + 2 H2O <=> L-erythro-4-Hydroxyglutamate + NADH + H+ (R04444, EC 1.2.1.88). Catalysed by RHH-type transcriptional regulator, proline utilization regulon repressor / proline dehydrogenase / delta 1-pyrroline-5-carboxylate dehydrogenase: DBX26_21185.
  L-erythro-4-Hydroxyglutamate <=> L-1-Pyrroline-3-hydroxy-5-carboxylate. L-1-Pyrroline-3-hydroxy-5-carboxylate + NADP+ + 2 H2O <=> L-erythro-4-Hydroxyglutamate + NADPH + H+ (R04445, EC 1.2.1.88). Catalysed by RHH-type transcriptional regulator, proline utilization regulon repressor / proline dehydrogenase / delta 1-pyrroline-5-carboxylate dehydrogenase: DBX26_21185.
  L-erythro-4-Hydroxyglutamate <=> L-4-Hydroxyglutamate semialdehyde. L-erythro-4-Hydroxyglutamate + NADH + H+ <=> L-4-Hydroxyglutamate semialdehyde + NAD+ + H2O (R05051, EC 1.2.1.88). Catalysed by RHH-type transcriptional regulator, proline utilization regulon repressor / proline dehydrogenase / delta 1-pyrroline-5-carboxylate dehydrogenase: DBX26_21185.
  (4R)-4-Hydroxy-2-oxoglutarate <=> L-erythro-4-Hydroxyglutamate. D-Aspartate + (4R)-4-Hydroxy-2-oxoglutarate <=> Oxaloacetate + L-erythro-4-Hydroxyglutamate (R05053, EC 2.6.1.21). Catalysed by D-alanine transaminase: DBX26_23175.
  L-Serine + Glyoxylate <=> Glycine + Hydroxypyruvate. L-Serine + Pyruvate <=> Hydroxypyruvate + L-Alanine (R00585, EC 2.6.1.51). Catalysed by alanine-glyoxylate transaminase / serine-glyoxylate transaminase / serine-pyruvate transaminase: DBX26_13495.
  Pyridoxine <=> Pyridoxine phosphate. ATP + Pyridoxine <=> ADP + Pyridoxine phosphate (R01909, EC 2.7.1.35). Catalysed by pyridoxine kinase: DBX26_21725.
  Pyridoxine <=> Pyridoxine phosphate. Pyridoxine + Orthophosphate <=> Pyridoxine phosphate + H2O (R01911, EC 3.1.3.74). Catalysed by sugar-phosphatase / pyridoxal phosphatase: DBX26_14850.
  Glycine <=> L-2-Amino-3-oxobutanoic acid. Acetyl-CoA + Glycine <=> CoA + L-2-Amino-3-oxobutanoic acid (R00371, EC 2.3.1.29). Catalysed by glycine C-acetyltransferase: DBX26_21975.
  Glycine <=> L-Threonine. L-Threonine <=> Glycine + Acetaldehyde (R00751, EC 4.1.2.48). Catalysed by threonine aldolase: DBX26_17000.
  L-Threonine <=> L-2-Amino-3-oxobutanoic acid. L-Threonine + NAD+ <=> L-2-Amino-3-oxobutanoic acid + NADH + H+ (R01465, EC 1.1.1.103). Catalysed by threonine 3-dehydrogenase: DBX26_21980.
  Ammonia <=> Hydroxylamine. Ammonia + NAD+ + H2O <=> Hydroxylamine + NADH + H+ (R00143, EC 1.7.99.1). Catalysed by hydroxylamine reductase: DBX26_05765.
  alpha-Aminopropiononitrile <=> Alanine. alpha-Aminopropiononitrile + 2 H2O <=> Alanine + Ammonia (R03542, EC 3.5.5.1). Catalysed by nitrilase: DBX26_06685, DBX26_18205.
  gamma-Amino-gamma-cyanobutanoate <=> Glutamate. gamma-Amino-gamma-cyanobutanoate + 2 H2O <=> Glutamate + Ammonia (R01887, EC 3.5.5.1). Catalysed by nitrilase: DBX26_06685, DBX26_18205.
  Pyruvate <=> (S)-Lactate. (S)-Lactate + 2 Ferricytochrome c <=> Pyruvate + 2 Ferrocytochrome c + 2 H+ (R00196, EC 1.1.2.3). Catalysed by L-lactate dehydrogenase (cytochrome): DBX26_22015.
  Acetate <=> Acetyl adenylate. ATP + Acetate <=> Diphosphate + Acetyl adenylate (R00316, EC 6.2.1.1). Catalysed by acetyl-CoA synthetase: acs, DBX26_16065.
  Acetyl adenylate <=> Acetyl-CoA. Acetyl adenylate + CoA <=> AMP + Acetyl-CoA (R00236, EC 6.2.1.1). Catalysed by acetyl-CoA synthetase: acs, DBX26_16065.
  Acetaldehyde <=> Acetate. Acetaldehyde + NAD+ + H2O <=> Acetate + NADH + H+ (R00710, EC 1.2.1.3). Catalysed by aldehyde dehydrogenase (NAD+): DBX26_22280.
  Acetaldehyde <=> Phosphonoacetaldehyde. Phosphonoacetaldehyde + H2O <=> Acetaldehyde + Orthophosphate (R00747, EC 3.11.1.1). Catalysed by phosphonoacetaldehyde hydrolase: DBX26_20265.
  (S)-Lactate <=> Lactoyl-CoA. Lactoyl-CoA + Propanoate <=> (S)-Lactate + Propanoyl-CoA (R01449, EC 2.8.3.1). Catalysed by propionate CoA-transferase: DBX26_17150.
  Acetyl phosphate <=> Acetate. Acetyl phosphate + H2O <=> Acetate + Orthophosphate (R00317, EC 3.6.1.7). Catalysed by acylphosphatase: DBX26_07790.
  Pyruvate <=> Acetyl-CoA. Pyruvate + CoA + NAD+ <=> Acetyl-CoA + CO2 + NADH + H+ (R00209, EC 1.2.1.104). Catalysed by pyruvate dehydrogenase E1 component: aceE (DBX26_12285); dihydrolipoyl dehydrogenase: lpdA; pyruvate dehydrogenase E2 component (dihydrolipoyllysine-residue acetyltransferase): aceF (DBX26_12280), DBX26_16055.
  Pyruvate <=> Acetyl-CoA. Acetyl-CoA + Formate <=> CoA + Pyruvate (R00212, EC 2.3.1.54). Catalysed by formate C-acetyltransferase: pflB (DBX26_04885).
  Pyruvate <=> (S)-Lactate. (S)-Lactate + NAD+ <=> Pyruvate + NADH + H+ (R00703, EC 1.1.1.27). Catalysed by L-lactate dehydrogenase: DBX26_20550.
  Pyruvate <=> (R)-Lactate. (R)-Lactate + NAD+ <=> Pyruvate + NADH + H+ (R00704, EC 1.1.1.28). Catalysed by D-lactate dehydrogenase (quinone): DBX26_16970; D-lactate dehydrogenase: DBX26_20565.
  Pyruvate <=> L-Cysteine. L-Cysteine + H2O <=> Hydrogen sulfide + Pyruvate + Ammonia (R00782, EC 4.4.1.13). Catalysed by cysteine-S-conjugate beta-lyase: DBX26_05735.
  L-Cystine <=> Thiocysteine. L-Cystine + H2O <=> Pyruvate + Ammonia + Thiocysteine (R02408, EC 4.4.1.13). Catalysed by cysteine-S-conjugate beta-lyase: DBX26_05735.
  L-Cysteate <=> 3-Sulfopyruvate. L-Cysteate + 2-Oxoglutarate <=> 3-Sulfopyruvate + L-Glutamate (R02433, EC 2.6.1.1). Catalysed by aspartate aminotransferase: DBX26_16725.
  Pyruvate <=> D-Alanine. D-Alanine + 2-Oxoglutarate <=> Pyruvate + D-Glutamate (R01148, EC 2.6.1.21). Catalysed by D-alanine transaminase: DBX26_23175.
  D-Alanine <=> D-Alanyl-D-alanine. ATP + 2 D-Alanine <=> ADP + Orthophosphate + D-Alanyl-D-alanine (R01150, EC 6.3.2.4). Catalysed by D-alanine-D-alanine ligase: DBX26_16600.
  Pyruvate <=> D-Alanine. D-Amino acid + Pyruvate <=> 2-Oxo acid + D-Alanine (R01344, EC 2.6.1.21). Catalysed by D-alanine transaminase: DBX26_23175.
  Pyruvate <=> Mercaptopyruvate. Mercaptopyruvate + Thioredoxin <=> Hydrogen sulfide + Pyruvate + Thioredoxin disulfide (R03105, EC 2.8.1.2). Catalysed by thiosulfate/3-mercaptopyruvate sulfurtransferase: DBX26_19115.
  L-Cysteine <=> D-Cysteine (R00903, EC 5.1.1.10). Catalysed by amino-acid racemase: DBX26_08390.
  3-Sulfinylpyruvate <=> 3-Sulfino-L-alanine. 3-Sulfino-L-alanine + 2-Oxoglutarate <=> 3-Sulfinylpyruvate + L-Glutamate (R02619, EC 2.6.1.1). Catalysed by aspartate aminotransferase: DBX26_16725.
  L-Cysteine + [Enzyme]-cysteine <=> [Enzyme]-S-sulfanylcysteine. [Enzyme]-cysteine + L-Cysteine <=> [Enzyme]-S-sulfanylcysteine + L-Alanine (R07460, EC 2.8.1.7). Catalysed by cysteine desulfurase: DBX26_02830, nifS (DBX26_17710).
  Sulfoacetaldehyde <=> Acetyl phosphate. Sulfoacetaldehyde + Orthophosphate <=> Acetyl phosphate + Sulfite (R05651, EC 2.3.3.15). Catalysed by sulfoacetaldehyde acetyltransferase: xsc (DBX26_24090).
  Taurine <=> Sulfoacetaldehyde. Taurine + Pyruvate <=> Sulfoacetaldehyde + L-Alanine (R05652, EC 2.6.1.77). Catalysed by taurine-pyruvate aminotransferase: DBX26_21280.
  Pyruvate <=> (R)-Lactate. (R)-Lactate + Quinone <=> Pyruvate + Hydroquinone (R11591, EC 1.1.5.12). Catalysed by D-lactate dehydrogenase (quinone): DBX26_16970.
  Mercaptopyruvate <=> L-Cysteine. L-Cysteine + 2-Oxoglutarate <=> Mercaptopyruvate + Glutamate (R00896, EC 2.6.1.1). Catalysed by aspartate aminotransferase: DBX26_16725.
  Phosphoenolpyruvate <=> Pyruvate. Nucleoside triphosphate + Pyruvate <=> NDP + Phosphoenolpyruvate (R02320, EC 2.7.1.40). Catalysed by pyruvate kinase: DBX26_01610, pyk.
  Oxaloacetate <=> L-Aspartate. L-Aspartate + H2O + Oxygen <=> Oxaloacetate + Ammonia + Hydrogen peroxide (R00357, EC 1.4.3.16). Catalysed by L-aspartate oxidase: DBX26_12645.
  Oxaloacetate <=> Pyruvate. Oxaloacetate + 2 Sodium cation <=> Pyruvate + CO2 + 2 Sodium cation (R12212, EC 7.2.4.2). Catalysed by oxaloacetate decarboxylase (Na+ extruding) subunit alpha: oadA (DBX26_12415); oxaloacetate decarboxylase (Na+ extruding) subunit gamma: DBX26_12420; carboxybiotin decarboxylase: DBX26_12410.
  Glyoxylate <=> Glycolate. Glycolate + NAD+ <=> Glyoxylate + NADH + H+ (R00717, EC 1.1.1.29). Catalysed by glycerate dehydrogenase: DBX26_13320.
  2-Oxoglutarate <=> Succinyl-CoA. 2-Oxoglutarate + CoA + NAD+ <=> Succinyl-CoA + CO2 + NADH + H+ (R08549, EC 1.2.1.105). Catalysed by 2-oxoglutarate dehydrogenase E1 component: DBX26_04100; dihydrolipoyl dehydrogenase: lpdA; 2-oxoglutarate dehydrogenase E2 component (dihydrolipoamide succinyltransferase): DBX26_04105.
  D-Glutamate <=> D-Glutamine. D-Glutamine + H2O <=> D-Glutamate + Ammonia (R01579, EC 3.5.1.2). Catalysed by glutaminase: DBX26_12850.
  L-Glutamine <=> D-Glutamine (R00579, EC 5.1.1.10). Catalysed by amino-acid racemase: DBX26_08390.
  4-Hydroxybutanoic acid <=> Succinate semialdehyde. 4-Hydroxybutanoic acid + NAD+ <=> Succinate semialdehyde + NADH + H+ (R01644, EC 1.1.1.61). Catalysed by 4-hydroxybutyrate dehydrogenase / sulfolactaldehyde 3-reductase: DBX26_22650.
  2-Hydroxy-2,4-pentadienoate <=> 2-Hydroxy-6-oxonona-2,4-diene-1,9-dioate. 2-Hydroxy-2,4-pentadienoate + Succinate <=> 2-Hydroxy-6-oxonona-2,4-diene-1,9-dioate + H2O (R02603, EC 3.7.1.14). Catalysed by 2-hydroxy-6-oxonona-2,4-dienedioate hydrolase: DBX26_06950.
  2-Methylprop-2-enoyl-CoA <=> (S)-3-Hydroxyisobutyryl-CoA. 2-Methylprop-2-enoyl-CoA + H2O <=> (S)-3-Hydroxyisobutyryl-CoA (R04224, EC 4.2.1.17). Catalysed by 3-hydroxyacyl-CoA dehydrogenase / enoyl-CoA hydratase / 3-hydroxybutyryl-CoA epimerase: DBX26_10275; 3-hydroxyacyl-CoA dehydrogenase / enoyl-CoA hydratase / 3-hydroxybutyryl-CoA epimerase / enoyl-CoA isomerase: fadB.
  (S)-3-Hydroxyisobutyrate <=> (S)-Methylmalonate semialdehyde. (S)-3-Hydroxyisobutyrate + NAD+ <=> (S)-Methylmalonate semialdehyde + NADH + H+ (R05066, EC 1.1.1.31). Catalysed by 3-hydroxyisobutyrate dehydrogenase: mmsB (DBX26_15850), mmsB (DBX26_17870).
  (S)-Methylmalonate semialdehyde <=> Propanoyl-CoA. (S)-Methylmalonate semialdehyde + CoA + NAD+ <=> Propanoyl-CoA + CO2 + NADH + H+ (R00935, EC 1.2.1.27). Catalysed by malonate-semialdehyde dehydrogenase (acetylating) / methylmalonate-semialdehyde dehydrogenase: mmsA.
  (S)-Methylmalonate semialdehyde <=> Methylmalonate. (S)-Methylmalonate semialdehyde + NAD+ + H2O <=> Methylmalonate + NADH + H+ (R03869, EC 1.2.1.3). Catalysed by aldehyde dehydrogenase (NAD+): DBX26_22280.
  (S)-Methylmalonate semialdehyde <=> L-3-Aminoisobutanoate. L-Alanine + (S)-Methylmalonate semialdehyde <=> Pyruvate + L-3-Aminoisobutanoate (R04187, EC 2.6.1.18). Catalysed by beta-alanine--pyruvate transaminase: DBX26_21560.
  (S)-Methylmalonate semialdehyde <=> L-3-Aminoisobutanoate. L-3-Aminoisobutanoate + 2-Oxoglutarate <=> (S)-Methylmalonate semialdehyde + L-Glutamate (R04188, EC 2.6.1.22). Catalysed by 4-aminobutyrate aminotransferase / (S)-3-amino-2-methylpropionate transaminase / 5-aminovalerate transaminase: gabT.
  2-Methylpropanoyl-CoA <=> [Dihydrolipoyllysine-residue (2-methylpropanoyl)transferase] S-(2-methylpropanoyl)dihydrolipoyllysine. 2-Methylpropanoyl-CoA + Enzyme N6-(dihydrolipoyl)lysine <=> CoA + [Dihydrolipoyllysine-residue (2-methylpropanoyl)transferase] S-(2-methylpropanoyl)dihydrolipoyllysine (R02662, EC 2.3.1.168). Catalysed by 2-oxoisovalerate dehydrogenase E2 component (dihydrolipoyl transacylase): DBX26_16105.
  D-Phenylalanine <=> Phenylpyruvate. D-Phenylalanine + H2O + Quinone <=> Phenylpyruvate + Ammonia + Hydroquinone (R01374, EC 1.4.5.1). Catalysed by D-amino-acid dehydrogenase: DBX26_02970.
  Phenylpyruvate <=> 2-Hydroxyphenylacetate. Phenylpyruvate + Oxygen <=> 2-Hydroxyphenylacetate + CO2 (R01372, EC 1.13.11.27). Catalysed by 4-hydroxyphenylpyruvate dioxygenase: hppD.
  D-Phenylalanine <=> Phenylpyruvate. D-Phenylalanine + 2-Oxoglutarate <=> Phenylpyruvate + D-Glutamate (R01582, EC 2.6.1.21). Catalysed by D-alanine transaminase: DBX26_23175.
  2-Phenylacetamide <=> Phenylacetic acid. 2-Phenylacetamide + H2O <=> Phenylacetic acid + Ammonia (R02540, EC 3.5.1.4). Catalysed by amidase: DBX26_06905.
  L-Phenylalanine <=> N-Acetyl-L-phenylalanine. Acetyl-CoA + L-Phenylalanine <=> CoA + N-Acetyl-L-phenylalanine (R00693, EC 2.3.1.53). Catalysed by L-phenylalanine/L-methionine N-acetyltransferase: DBX26_22060.
  L-Phenylalanine <=> 2-Phenylacetamide. L-Phenylalanine + Oxygen <=> 2-Phenylacetamide + CO2 (R00698, EC 1.11.1.21). Catalysed by catalase-peroxidase: katG (DBX26_15925), katG (DBX26_17205), katG (DBX26_21465).
  L-Phenylalanine <=> L-Tyrosine. Tetrahydrobiopterin + L-Phenylalanine + Oxygen <=> Dihydrobiopterin + L-Tyrosine + H2O (R01795, EC 1.14.16.1). Catalysed by phenylalanine-4-hydroxylase: DBX26_23675.
  Mandelonitrile <=> Prunasin. Prunasin + H2O <=> Mandelonitrile + D-Glucose (R02558, EC 3.2.1.21). Catalysed by beta-glucosidase: DBX26_23265.
  Prunasin <=> Amygdalin. Prunasin + D-Glucose <=> Amygdalin + H2O (R02985, EC 3.2.1.21). Catalysed by beta-glucosidase: DBX26_23265.
  Quercetin <=> Isoquercitrin. Isoquercitrin + H2O <=> Quercetin + beta-D-Glucose (R13065, EC 3.2.1.21). Catalysed by beta-glucosidase: DBX26_23265.
  4-Coumaryl alcohol <=> p-Hydroxyphenyl lignin (R04007, EC 1.11.1.21). Catalysed by catalase-peroxidase: katG.
  Coniferyl alcohol <=> Guaiacyl lignin (R02596, EC 1.11.1.21). Catalysed by catalase-peroxidase: katG.
  Sinapyl alcohol <=> Syringyl lignin (R03919, EC 1.11.1.21). Catalysed by catalase-peroxidase: katG.
  Itaconate <=> Itaconyl-CoA. ATP + Itaconate + CoA <=> ADP + Orthophosphate + Itaconyl-CoA (R02404, EC 6.2.1.5). Catalysed by succinyl-CoA synthetase alpha subunit: DBX26_04115; succinyl-CoA synthetase beta subunit: DBX26_04110.
  Glycerone phosphate <=> Methylglyoxal. Glycerone phosphate <=> Methylglyoxal + Orthophosphate (R01016, EC 4.2.3.3). Catalysed by methylglyoxal synthase: DBX26_08485, DBX26_17435.
  2-Deoxy-5-keto-D-gluconic acid 6-phosphate <=> 2-Deoxy-5-keto-D-gluconic acid. 2-Deoxy-5-keto-D-gluconic acid + ATP <=> 2-Deoxy-5-keto-D-gluconic acid 6-phosphate + ADP (R05661, EC 2.7.1.92). Catalysed by 5-dehydro-2-deoxygluconokinase: iolC (DBX26_08520), iolC (DBX26_08535).
  D-Ribulose 5-phosphate <=> D-Ribulose. ATP + D-Ribulose <=> ADP + D-Ribulose 5-phosphate (R01526, EC 2.7.1.16). Catalysed by L-ribulokinase: DBX26_21335.
  D-Ribulose <=> Ribitol. Ribitol + NAD+ <=> D-Ribulose + NADH + H+ (R01895, EC 1.1.1.56). Catalysed by ribitol 2-dehydrogenase: DBX26_22905.
  GTP <=> GMP. GTP + H2O <=> GMP + Diphosphate (R00426, EC 3.6.1.9). Catalysed by nucleoside triphosphate diphosphatase: DBX26_12565.
  GTP <=> Guanosine 3'-diphosphate 5'-triphosphate. ATP + GTP <=> AMP + Guanosine 3'-diphosphate 5'-triphosphate (R00429, EC 2.7.6.5). Catalysed by GTP pyrophosphokinase: DBX26_12570; GTP diphosphokinase / guanosine-3',5'-bis(diphosphate) 3'-diphosphatase: DBX26_00550.

Name of this pathway: Metabolic pathways - Vibrio sp. dhg
KEGG pathway vid01100
